(aminomethyl)phosphonate degradation in an organism or community that the file does not name
Subsystem of R_intestinalis_L182 (cumbof/muODE), a genome-scale metabolic model of an organism or community that the file does not name. It holds 3 reactions and 1 gene.

- H2O + PPi => 2 Phosphate + H+ in the cytosol. diphosphate phosphohydrolase (EC 3.6.1.1), encoded by LR027880_1_2648.
- H2O + Triphosphate => PPi + Phosphate + H+ in the cytosol. Triphosphate phosphohydrolase (EC 3.6.1.1), encoded by LR027880_1_2648.
- PRPP + Guanine => PPi + H+ + GMP in the cytosol. GMP:diphosphate 5-phospho-alpha-D-ribosyltransferase (EC 2.4.2.22), no gene assigned.